Thiamine metabolism in Dorea sp D27
Subsystem of AGORA2 Dorea sp D27, a genome-scale metabolic model of Dorea sp D27, version 2.01. It holds 5 reactions and 4 genes.

1. hydroxyethylthiazole kinase (HETZK), EC 2.7.1.50
   4-Methyl-5-(2-hydroxyethyl)-thiazole + ATP => 4-Methyl-5-(2-phosphoethyl)-thiazole + ADP + H+  (cytosol)
   Genes: HMPREF0980_RS16890

2. thiamine-phosphate diphosphorylase (TMPPP), EC 2.5.1.3
   2-Methyl-4-amino-5-hydroxymethylpyrimidine diphosphate + 4-Methyl-5-(2-phosphoethyl)-thiazole + H+ => Diphosphate + Thiamin monophosphate  (cytosol)
   Genes: HMPREF0980_RS16895

3. hydroxymethylpyrimidine kinase (ATP) (HMPK1), EC 2.7.1.49
   4-Amino-5-hydroxymethyl-2-methylpyrimidine + ATP => 4-Amino-2-methyl-5-phosphomethylpyrimidine + ADP + H+  (cytosol)
   Genes: HMPREF0980_RS16905

4. phosphomethylpyrimidine kinase (PMPK), EC 2.7.4.7
   4-Amino-2-methyl-5-phosphomethylpyrimidine + ATP => 2-Methyl-4-amino-5-hydroxymethylpyrimidine diphosphate + ADP  (cytosol)
   Genes: HMPREF0980_RS16905

5. Thiamin Pyrophosphokinase (Ec 2.7.6.2) (TMDPK)
   ATP + Thiamin => AMP + H+ + Thiamine diphosphate  (cytosol)
   Genes: HMPREF0980_RS00200